Glycosphingolipid biosynthesis - ganglio series in Burkholderia pseudomallei (strain K96243)
Subsystem of Path2Models BMID000000140700, a genome-scale metabolic model of Burkholderia pseudomallei (strain K96243). It holds 2 reactions and 1 gene.
The model assigns no subsystems; reactions are grouped by the KEGG pathway of their KEGG reaction, so a group may be only a fragment of its pathway. Arrows are two-way because the pipeline did not curate directions.

1. (N-Acetylneuraminyl)-galactosylglucosylceramide N-acetylgalactosaminyltransferase (MNXR56880_i), EC 2.4.1.165, 2.4.1.92
   H(+) + UDP + beta-D-GalNAc-(1->4)-[alpha-Neu5Ac-(2->3)]-beta-D-Gal-(1->4)-beta-D-Glc-(1<->1')-Cer <-> UDP-N-acetyl-alpha-D-galactosamine + alpha-N-acetylneuraminyl-(2->3)-alpha-D-galactosyl-(1->4)-beta-D-glucosyl-(1<->1)-ceramide  (intracellular)
   Genes: BPSL0500

2. N-Acetyl-D-galactosaminyl-(N-acetylneuraminyl)-D-galactosyl-D- glucosylceramide N-acetylhexosaminohydrolase (MNXR59672_i), EC 3.2.1.52
   H2O + beta-D-GalNAc-(1->4)-[alpha-Neu5Ac-(2->3)]-beta-D-Gal-(1->4)-beta-D-Glc-(1<->1')-Cer <-> N-acetyl-D-galactosamine + alpha-N-acetylneuraminyl-(2->3)-alpha-D-galactosyl-(1->4)-beta-D-glucosyl-(1<->1)-ceramide  (intracellular)
   Genes: BPSL0500